# Metabolic pathways - Sporothrix schenckii (part 3 of 10)
KEGG pathway ssck01100
Organism: Sporothrix schenckii (Eukaryotes > Fungi > Ascomycetes > Sordariomycetes)
Derived from the reference map by orthology, which does not show that the pathway is active here.

Tyrosine degradation, tyrosine => homogentisate (module M00044, complete in this genome)
(2) 3-(4-Hydroxyphenyl)pyruvate <=> Homogentisate. 3-(4-Hydroxyphenyl)pyruvate + Oxygen <=> Homogentisate + CO2 (R02521, EC 1.13.11.27). Catalysed by 4-hydroxyphenylpyruvate dioxygenase: SPSK_01720, SPSK_06441.
(3) Homogentisate <=> 4-Maleylacetoacetate. Homogentisate + Oxygen <=> 4-Maleylacetoacetate (R02519, EC 1.13.11.5). Catalysed by homogentisate 1,2-dioxygenase: SPSK_00790, SPSK_02446.
(4) 4-Maleylacetoacetate <=> 4-Fumarylacetoacetate (R03181, EC 5.2.1.2). Catalysed by maleylacetoacetate isomerase: SPSK_00172, SPSK_06604.
(5) 4-Fumarylacetoacetate <=> Acetoacetate + Fumarate. Acetoacetate + Fumarate <=> 4-Fumarylacetoacetate + H2O (R01364, EC 3.7.1.2). Catalysed by fumarylacetoacetase: SPSK_00135, SPSK_02561, SPSK_06260.

Biotin biosynthesis, pimeloyl-ACP/CoA => biotin (module M00123, complete in this genome)
(1) Pimeloyl-[acyl-carrier protein] <=> 8-Amino-7-oxononanoate. Pimeloyl-[acyl-carrier protein] + L-Alanine <=> 8-Amino-7-oxononanoate + Acyl-carrier protein + CO2 (R10124, EC 2.3.1.47). Catalysed by 8-amino-7-oxononanoate synthase: SPSK_03390.
(2) New starting compound: Pimeloyl-CoA <=> 8-Amino-7-oxononanoate. Pimeloyl-CoA + L-Alanine <=> 8-Amino-7-oxononanoate + CoA + CO2 (R03210, EC 2.3.1.47). Catalysed by 8-amino-7-oxononanoate synthase: SPSK_03390.
(3) 8-Amino-7-oxononanoate <=> 7,8-Diaminononanoate. S-Adenosyl-L-methionine + 8-Amino-7-oxononanoate <=> S-Adenosyl-4-methylthio-2-oxobutanoate + 7,8-Diaminononanoate (R03231, EC 2.6.1.62). Catalysed by bifunctional dethiobiotin synthetase / spermidine---8-amino-7-oxononanoate transaminase: SPSK_03105.
(4) 7,8-Diaminononanoate <=> Dethiobiotin. ATP + 7,8-Diaminononanoate + CO2 <=> ADP + Orthophosphate + Dethiobiotin (R03182, EC 6.3.3.3). Catalysed by bifunctional dethiobiotin synthetase / spermidine---8-amino-7-oxononanoate transaminase: SPSK_03105.
(5) Dethiobiotin <=> Biotin. Dethiobiotin + Sulfur donor + 2 S-Adenosyl-L-methionine + 2 e- + 2 H+ <=> Biotin + 2 L-Methionine + 2 5'-Deoxyadenosine (R01078, EC 2.8.1.6). Catalysed by biotin synthase: SPSK_02571.

Sphingosine biosynthesis (module M00099, complete in this genome)
(1) Palmitoyl-CoA <=> 3-Dehydrosphinganine. Palmitoyl-CoA + L-Serine <=> 3-Dehydrosphinganine + CoA + CO2 (R01281, EC 2.3.1.50). Catalysed by serine palmitoyltransferase: SPSK_01565, SPSK_07227.
(2) 3-Dehydrosphinganine <=> Sphinganine. Sphinganine + NADP+ <=> 3-Dehydrosphinganine + NADPH + H+ (R02978, EC 1.1.1.102). Catalysed by 3-dehydrosphinganine reductase: SPSK_03570.
(3) Sphinganine <=> Dihydroceramide. Acyl-CoA + Sphinganine <=> CoA + Dihydroceramide (R06517, EC 2.3.1.297). Catalysed by very-long-chain ceramide synthase: SPSK_02395, SPSK_07420.
(4) Dihydroceramide <=> N-Acylsphingosine. Dihydroceramide + 2 Ferrocytochrome b5 + Oxygen + 2 H+ <=> N-Acylsphingosine + 2 Ferricytochrome b5 + 2 H2O (R06519, EC 1.14.19.17). Catalysed by sphingolipid 4-desaturase/C4-monooxygenase: SPSK_06354.
(5) N-Acylsphingosine <=> Sphingosine. N-Acylsphingosine + H2O <=> Fatty acid + Sphingosine (R01494, EC 3.5.1.23). Catalysed by neutral ceramidase: SPSK_04968, SPSK_08607.

N-glycan precursor trimming (module M00073, complete in this genome)
(1) (Glc)3 (GlcNAc)2 (Man)9 (Asn)1 <=> (Glc)2 (GlcNAc)2 (Man)9 (Asn)1. H2O + G00009 <=> beta-D-Glucose + G00171 (R05979, EC 3.2.1.106). Catalysed by mannosyl-oligosaccharide glucosidase: SPSK_05967.
(2) (Glc)2 (GlcNAc)2 (Man)9 (Asn)1 <=> (Glc)1 (GlcNAc)2 (Man)9 (Asn)1. H2O + G00171 <=> D-Glucose + G00010 (R05980, EC 3.2.1.207). Catalysed by mannosyl-oligosaccharide alpha-1,3-glucosidase: SPSK_08459.
(3) (Glc)1 (GlcNAc)2 (Man)9 (Asn)1 <=> (GlcNAc)2 (Man)9 (Asn)1. H2O + G00010 <=> D-Glucose + G00011 (R05981, EC 3.2.1.207). Catalysed by mannosyl-oligosaccharide alpha-1,3-glucosidase: SPSK_08459.
(4) (GlcNAc)2 (Man)9 (Asn)1 <=> (GlcNAc)2 (Man)8 (Asn)1. H2O + G00011 <=> D-Mannose + G10694 (R06722, EC 3.2.1.209). Catalysed by endoplasmic reticulum Man9GlcNAc2 1,2-alpha-mannosidase: SPSK_05990.
(5) (GlcNAc)2 (Man)8 (Asn)1 <=> (GlcNAc)2 (Man)5 (Asn)1. G10694 + 3 H2O <=> G00012 + 3 D-Mannose (R12479, EC 3.2.1.113). Catalysed by mannosyl-oligosaccharide alpha-1,2-mannosidase: SPSK_00397, SPSK_00737, SPSK_05081, SPSK_08874.

GABA (gamma-Aminobutyrate) shunt (module M00027, complete in this genome)
(1) L-Glutamate <=> 4-Aminobutanoate. L-Glutamate <=> 4-Aminobutanoate + CO2 (R00261, EC 4.1.1.15). Catalysed by glutamate decarboxylase: SPSK_01637, SPSK_04159.
(2) 4-Aminobutanoate <=> Succinate semialdehyde. 4-Aminobutanoate + 2-Oxoglutarate <=> Succinate semialdehyde + L-Glutamate (R01648, EC 2.6.1.19). Catalysed by 4-aminobutyrate aminotransferase / (S)-3-amino-2-methylpropionate transaminase: SPSK_05199.
(3) Succinate semialdehyde <=> Succinate. Succinate semialdehyde + NAD+ + H2O <=> Succinate + NADH + H+ (R00713, EC 1.2.1.16). Catalysed by succinate-semialdehyde dehydrogenase / glutarate-semialdehyde dehydrogenase: SPSK_00265, SPSK_09102. Alternatively: Succinate semialdehyde + NADP+ + H2O <=> Succinate + NADPH + H+ (R00714, EC 1.2.1.16, 1.2.1.79). Catalysed by succinate-semialdehyde dehydrogenase / glutarate-semialdehyde dehydrogenase: SPSK_00265, SPSK_09102.

Methionine degradation (module M00035, complete in this genome)
(1) L-Methionine <=> S-Adenosyl-L-methionine. Reaction R00177 (SPSK_00795), as in step 1 of module M00034.
(2) S-Adenosyl-L-methionine <=> S-Adenosyl-L-homocysteine. S-Adenosyl-L-methionine + DNA cytosine <=> S-Adenosyl-L-homocysteine + 5-Methylcytosine in DNA (R04858, EC 2.1.1.37). Catalysed by DNA (cytosine-5)-methyltransferase 1: SPSK_00381.
(3) S-Adenosyl-L-homocysteine <=> L-Homocysteine. S-Adenosyl-L-homocysteine + H2O <=> Adenosine + L-Homocysteine (R00192, EC 3.13.2.1). Catalysed by adenosylhomocysteinase: SPSK_07512.
(4) L-Serine + L-Homocysteine <=> L-Cystathionine. L-Serine + L-Homocysteine <=> L-Cystathionine + H2O (R01290, EC 4.2.1.22). Catalysed by cystathionine beta-synthase: SPSK_06205.

Adenine ribonucleotide biosynthesis, IMP => ADP,ATP (module M00049, complete in this genome)
(1) IMP <=> N6-(1,2-Dicarboxyethyl)-AMP. GTP + IMP + L-Aspartate <=> GDP + Orthophosphate + N6-(1,2-Dicarboxyethyl)-AMP (R01135, EC 6.3.4.4). Catalysed by adenylosuccinate synthase: SPSK_08779.
(2) N6-(1,2-Dicarboxyethyl)-AMP <=> AMP. N6-(1,2-Dicarboxyethyl)-AMP <=> Fumarate + AMP (R01083, EC 4.3.2.2). Catalysed by adenylosuccinate lyase: SPSK_07243.
(3) AMP => ADP. ATP + AMP <=> 2 ADP (R00127, EC 2.7.4.3). Catalysed by adenylate kinase: SPSK_00302; adenylate kinase: SPSK_05558. Alternatively: Nucleoside triphosphate + AMP <=> NDP + ADP (R00333, EC 2.7.4.10). Catalysed by nucleoside-triphosphate--adenylate kinase: SPSK_05456.
(4) ADP <=> ATP. ATP + NDP <=> ADP + Nucleoside triphosphate (R00331, EC 2.7.4.6). Catalysed by nucleoside-diphosphate kinase: SPSK_09346.

Assimilatory sulfate reduction, sulfate => H2S (module M00176, complete in this genome)
(1) Sulfate <=> Adenylyl sulfate. ATP + Sulfate <=> Diphosphate + Adenylyl sulfate (R00529, EC 2.7.7.4). Catalysed by sulfate adenylyltransferase: SPSK_06164.
(2) Adenylyl sulfate <=> 3'-Phosphoadenylyl sulfate. ATP + Adenylyl sulfate <=> ADP + 3'-Phosphoadenylyl sulfate (R00509, EC 2.7.1.25). Catalysed by adenylylsulfate kinase: SPSK_03576.
(3) 3'-Phosphoadenylyl sulfate <=> Sulfite. Thioredoxin + 3'-Phosphoadenylyl sulfate <=> Thioredoxin disulfide + Sulfite + Adenosine 3',5'-bisphosphate (R02021, EC 1.8.4.8). Catalysed by phosphoadenosine phosphosulfate reductase: SPSK_03492.
(4) Sulfite <=> Hydrogen sulfide. Hydrogen sulfide + 3 NADP+ + 3 H2O <=> Sulfite + 3 NADPH + 3 H+ (R00858, EC 1.8.1.2). Catalysed by sulfite reductase (NADPH) flavoprotein alpha-component: SPSK_01411; sulfite reductase (NADPH) hemoprotein beta-component: SPSK_06867.

Glycine cleavage system (module M00621, complete in this genome)
(1) Glycine + Lipoylprotein <=> [Protein]-S8-aminomethyldihydrolipoyllysine + CO2 (R03425, EC 1.4.4.2). Catalysed by glycine cleavage system P protein (glycine dehydrogenase): SPSK_02189.
(2) [Protein]-S8-aminomethyldihydrolipoyllysine + Tetrahydrofolate <=> Dihydrolipoylprotein + 5,10-Methylenetetrahydrofolate + Ammonia (R04125, EC 2.1.2.10). Catalysed by glycine cleavage system T protein (aminomethyltransferase): SPSK_00803.
(3) Dihydrolipoylprotein <=> Lipoylprotein. Dihydrolipoylprotein + NAD+ <=> Lipoylprotein + NADH + H+ (R03815, EC 1.8.1.4). Catalysed by dihydrolipoyl dehydrogenase: SPSK_00489.
(4) From the substrate of step 2: Glycine + Tetrahydrofolate <=> Ammonia + 5,10-Methylenetetrahydrofolate. Glycine + Tetrahydrofolate + NAD+ <=> 5,10-Methylenetetrahydrofolate + Ammonia + CO2 + NADH + H+ (R01221, EC 1.4.1.27). Catalysed by glycine cleavage system P protein (glycine dehydrogenase): SPSK_02189; dihydrolipoyl dehydrogenase: SPSK_00489; glycine cleavage system T protein (aminomethyltransferase): SPSK_00803; glycine cleavage system H protein: SPSK_08007.

Galactose degradation, Leloir pathway, galactose => alpha-D-glucose-1P (module M00632, complete in this genome)
(1) D-Galactose <=> alpha-D-Galactose (R10619, EC 5.1.3.3). Catalysed by aldose 1-epimerase: SPSK_07726, SPSK_09287, SPSK_09340.
(2) alpha-D-Galactose <=> alpha-D-Galactose 1-phosphate. ATP + alpha-D-Galactose <=> ADP + alpha-D-Galactose 1-phosphate (R01092, EC 2.7.1.6). Catalysed by galactokinase: SPSK_06206.
(3) alpha-D-Galactose 1-phosphate + UDP-glucose <=> UDP-alpha-D-galactose + D-Glucose 1-phosphate. UDP-glucose + alpha-D-Galactose 1-phosphate <=> D-Glucose 1-phosphate + UDP-alpha-D-galactose (R00955, EC 2.7.7.12). Catalysed by UDPglucose--hexose-1-phosphate uridylyltransferase: SPSK_03413.
(4) UDP-alpha-D-galactose <=> UDP-glucose. UDP-glucose <=> UDP-alpha-D-galactose (R00291, EC 5.1.3.2). Catalysed by UDP-glucose 4-epimerase: SPSK_09360.

Assimilatory nitrate reduction, nitrate => ammonia (module M00531, complete in this genome)
(1) Nitrate <=> Nitrite. Nitrite + NAD+ + H2O <=> Nitrate + NADH + H+ (R00794, EC 1.7.1.1, 1.7.1.2). Catalysed by nitrate reductase (NAD(P)H): SPSK_02996, SPSK_08411. Alternatively: Nitrite + NADP+ + H2O <=> Nitrate + NADPH + H+ (R00796, EC 1.7.1.2, 1.7.1.3). Catalysed by nitrate reductase (NAD(P)H): SPSK_02996, SPSK_08411.
(2) Nitrite <=> Ammonia. Ammonia + 3 NAD+ + 2 H2O <=> Nitrite + 3 NADH + 3 H+ (R00787, EC 1.7.1.4). Catalysed by nitrite reductase (NAD(P)H): SPSK_02946. Alternatively: Ammonia + 3 NADP+ + 2 H2O <=> Nitrite + 3 NADPH + 3 H+ (R00789, EC 1.7.1.4). Catalysed by nitrite reductase (NAD(P)H): SPSK_02946.

Leucine biosynthesis, 2-oxoisovalerate => 2-oxoisocaproate (module M00432, complete in this genome)
(1) 3-Methyl-2-oxobutanoic acid + Acetyl-CoA <=> alpha-Isopropylmalate. alpha-Isopropylmalate + CoA <=> Acetyl-CoA + 3-Methyl-2-oxobutanoic acid + H2O (R01213, EC 2.3.3.13). Catalysed by 2-isopropylmalate synthase: SPSK_06040.
(2) alpha-Isopropylmalate => (2R,3S)-3-Isopropylmalate. alpha-Isopropylmalate <=> 2-Isopropylmaleate + H2O (R03968, EC 4.2.1.33). Catalysed by 3-isopropylmalate dehydratase: SPSK_03984. Then: (2R,3S)-3-Isopropylmalate <=> 2-Isopropylmaleate + H2O (R04001, EC 4.2.1.33). Catalysed by 3-isopropylmalate dehydratase: SPSK_03984.
(3) (2R,3S)-3-Isopropylmalate <=> 4-Methyl-2-oxopentanoate. (2R,3S)-3-Isopropylmalate + NAD+ <=> (2S)-2-Isopropyl-3-oxosuccinate + NADH + H+ (R04426, EC 1.1.1.85). Catalysed by 3-isopropylmalate dehydrogenase: SPSK_01808, SPSK_02487. Then: 4-Methyl-2-oxopentanoate + CO2 <=> (2S)-2-Isopropyl-3-oxosuccinate (R01652). Non-enzymatic.

Fatty acid biosynthesis, initiation (module M00082, complete in this genome)
(1) Acetyl-CoA <=> Malonyl-CoA. ATP + Acetyl-CoA + HCO3- <=> ADP + Orthophosphate + Malonyl-CoA (R00742, EC 6.4.1.2). Catalysed by acetyl-CoA carboxylase / biotin carboxylase 1: SPSK_06848.
(2) Malonyl-CoA <=> Malonyl-[acyl-carrier protein]. Malonyl-CoA + Acyl-carrier protein <=> CoA + Malonyl-[acyl-carrier protein] (R01626, EC 2.3.1.39, 2.3.1.86). Catalysed by [acyl-carrier-protein] S-malonyltransferase: SPSK_05393; fatty acid synthase subunit beta, fungi type: SPSK_04790.
(3) From the substrate of step 1: Acetyl-CoA <=> Acetyl-[acyl-carrier protein]. Acetyl-CoA + Acyl-carrier protein <=> CoA + Acetyl-[acyl-carrier protein] (R01624, EC 2.3.1.86). Catalysed by fatty acid synthase subunit beta, fungi type: SPSK_04790.
(4) Acetyl-[acyl-carrier protein] + Malonyl-[acyl-carrier protein] <=> Acetoacetyl-[acp]. Reaction R04355 (SPSK_04795, SPSK_07150), as in step 1 of module M00083.

Triacylglycerol biosynthesis (module M00089, complete in this genome)
(1) sn-Glycerol 3-phosphate <=> 1-Acyl-sn-glycerol 3-phosphate. sn-Glycerol 3-phosphate + Acyl-CoA <=> 1-Acyl-sn-glycerol 3-phosphate + CoA (R00851, EC 2.3.1.15). Catalysed by glycerol-3-phosphate O-acyltransferase / dihydroxyacetone phosphate acyltransferase: SPSK_07062.
(2) 1-Acyl-sn-glycerol 3-phosphate <=> Phosphatidate. Phosphatidate + CoA <=> 1-Acyl-sn-glycerol 3-phosphate + Acyl-CoA (R02241, EC 2.3.1.51). Catalysed by lysophosphatidate acyltransferase: SPSK_02631; lysophospholipid acyltransferase: SPSK_02327; TAG lipase / steryl ester hydrolase / phospholipase A2 / LPA acyltransferase: SPSK_06920; 1-acylglycerol-3-phosphate O-acyltransferase: SPSK_07914.
(3) Phosphatidate <=> 1,2-Diacyl-sn-glycerol. Phosphatidate + H2O <=> 1,2-Diacyl-sn-glycerol + Orthophosphate (R02239, EC 3.1.3.4). Catalysed by phosphatidate phosphatase LPIN: SPSK_00701.
(4) 1,2-Diacyl-sn-glycerol <=> Triacylglycerol. Triacylglycerol + CoA <=> 1,2-Diacyl-sn-glycerol + Acyl-CoA (R02251, EC 2.3.1.20). Catalysed by diacylglycerol O-acyltransferase 1: SPSK_02335.

UDP-GlcNAc biosynthesis, eukaryotes, Fru-6P => UDP-GlcNAc (module M00892, complete in this genome)
(1) D-Fructose 6-phosphate <=> D-Glucosamine 6-phosphate. L-Glutamine + D-Fructose 6-phosphate <=> L-Glutamate + D-Glucosamine 6-phosphate (R00768, EC 2.6.1.16). Catalysed by glutamine---fructose-6-phosphate transaminase (isomerizing): SPSK_07098.
(2) D-Glucosamine 6-phosphate <=> N-Acetyl-D-glucosamine 6-phosphate. Acetyl-CoA + D-Glucosamine 6-phosphate <=> CoA + N-Acetyl-D-glucosamine 6-phosphate (R02058, EC 2.3.1.4). Catalysed by glucosamine-phosphate N-acetyltransferase: SPSK_06630.
(3) N-Acetyl-D-glucosamine 6-phosphate <=> N-Acetyl-alpha-D-glucosamine 1-phosphate (R08193, EC 5.4.2.3). Catalysed by phosphoacetylglucosamine mutase: SPSK_06203.
(4) N-Acetyl-alpha-D-glucosamine 1-phosphate <=> UDP-N-acetyl-alpha-D-glucosamine. UTP + N-Acetyl-alpha-D-glucosamine 1-phosphate <=> Diphosphate + UDP-N-acetyl-alpha-D-glucosamine (R00416, EC 2.7.7.23). Catalysed by UDP-N-acetylglucosamine/UDP-N-acetylgalactosamine diphosphorylase: SPSK_00033.

Serine biosynthesis, glycerate-3P => serine (module M00020, complete in this genome)
(1) 3-Phospho-D-glycerate <=> 3-Phosphonooxypyruvate. 3-Phospho-D-glycerate + NAD+ <=> 3-Phosphonooxypyruvate + NADH + H+ (R01513, EC 1.1.1.95). Catalysed by D-3-phosphoglycerate dehydrogenase / 2-oxoglutarate reductase: SPSK_05156, SPSK_08843.
(2) 3-Phosphonooxypyruvate <=> O-Phospho-L-serine. O-Phospho-L-serine + 2-Oxoglutarate <=> 3-Phosphonooxypyruvate + L-Glutamate (R04173, EC 2.6.1.52). Catalysed by phosphoserine aminotransferase: SPSK_02512.
(3) O-Phospho-L-serine <=> L-Serine. O-Phospho-L-serine + H2O <=> L-Serine + Orthophosphate (R00582, EC 3.1.3.3). Catalysed by phosphoserine phosphatase: SPSK_03275.

Phenylalanine biosynthesis, chorismate => phenylpyruvate => phenylalanine (module M00024, complete in this genome)
(1) Chorismate <=> Prephenate (R01715, EC 5.4.99.5). Catalysed by chorismate mutase: SPSK_01068.
(2) Prephenate <=> Phenylpyruvate. Prephenate <=> Phenylpyruvate + H2O + CO2 (R01373, EC 4.2.1.51). Catalysed by prephenate dehydratase: SPSK_06372.
(3) Phenylpyruvate <=> L-Phenylalanine. L-Phenylalanine + 2-Oxoglutarate <=> Phenylpyruvate + L-Glutamate (R00694, EC 2.6.1.1, 2.6.1.5, 2.6.1.57, 2.6.1.9). Catalysed by histidinol-phosphate aminotransferase: SPSK_01755; aromatic amino acid aminotransferase I / 2-aminoadipate transaminase: SPSK_08879; aspartate aminotransferase, cytoplasmic: SPSK_07549, SPSK_07650; aspartate aminotransferase, mitochondrial: SPSK_03239.

C10-C20 isoprenoid biosynthesis, non-plant eukaryotes (module M00367, complete in this genome)
(1) Dimethylallyl diphosphate + Isopentenyl diphosphate <=> Geranyl diphosphate. Dimethylallyl diphosphate + Isopentenyl diphosphate <=> Diphosphate + Geranyl diphosphate (R01658, EC 2.5.1.1). Catalysed by farnesyl diphosphate synthase: SPSK_06442; geranylgeranyl diphosphate synthase, type III: SPSK_05240.
(2) Geranyl diphosphate + Isopentenyl diphosphate <=> trans,trans-Farnesyl diphosphate. Geranyl diphosphate + Isopentenyl diphosphate <=> Diphosphate + trans,trans-Farnesyl diphosphate (R02003, EC 2.5.1.10). Catalysed by farnesyl diphosphate synthase: SPSK_06442; geranylgeranyl diphosphate synthase, type III: SPSK_05240.
(3) trans,trans-Farnesyl diphosphate + Isopentenyl diphosphate <=> Geranylgeranyl diphosphate. trans,trans-Farnesyl diphosphate + Isopentenyl diphosphate <=> Diphosphate + Geranylgeranyl diphosphate (R02061, EC 2.5.1.29). Catalysed by geranylgeranyl diphosphate synthase, type III: SPSK_05240.

Proline biosynthesis, glutamate => proline (module M00015, complete in this genome)
(1) L-Glutamate <=> L-Glutamyl 5-phosphate. ATP + L-Glutamate <=> ADP + L-Glutamyl 5-phosphate (R00239, EC 2.7.2.11). Catalysed by glutamate 5-kinase: SPSK_07372.
(2) L-Glutamyl 5-phosphate <=> L-Glutamate 5-semialdehyde. L-Glutamate 5-semialdehyde + Orthophosphate + NADP+ <=> L-Glutamyl 5-phosphate + NADPH + H+ (R03313, EC 1.2.1.41). Catalysed by glutamate-5-semialdehyde dehydrogenase: SPSK_07536.
(3) L-Glutamate 5-semialdehyde <=> (S)-1-Pyrroline-5-carboxylate. L-Glutamate 5-semialdehyde <=> (S)-1-Pyrroline-5-carboxylate + H2O (R03314). Non-enzymatic.
(4) (S)-1-Pyrroline-5-carboxylate <=> L-Proline. L-Proline + NADP+ <=> (S)-1-Pyrroline-5-carboxylate + NADPH + H+ (R01251, EC 1.5.1.2). Catalysed by pyrroline-5-carboxylate reductase: SPSK_01783, SPSK_07857.

Acylglycerol degradation (module M00098, complete in this genome)
(1) Triacylglycerol <=> 1,2-Diacyl-sn-glycerol. Triacylglycerol + H2O <=> 1,2-Diacyl-sn-glycerol + Fatty acid (R02250, EC 3.1.1.3). Catalysed by TAG lipase / steryl ester hydrolase / phospholipase A2 / LPA acyltransferase: SPSK_06920; TAG lipase / lysophosphatidylethanolamine acyltransferase: SPSK_01567; lipase ATG15: SPSK_03150.
(2) 1,2-Diacyl-sn-glycerol <=> 1-Acylglycerol. 1,2-Diacyl-sn-glycerol + H2O <=> 1-Acylglycerol + Fatty acid (R02687, EC 3.1.1.3). Catalysed by TAG lipase / steryl ester hydrolase / phospholipase A2 / LPA acyltransferase: SPSK_06920; TAG lipase / lysophosphatidylethanolamine acyltransferase: SPSK_01567; lipase ATG15: SPSK_03150.
(3) 1-Acylglycerol <=> Glycerol. 1-Acylglycerol + H2O <=> Glycerol + Fatty acid (R01351, EC 3.1.1.23). Catalysed by acylglycerol lipase: SPSK_04402.

UDP-Glc biosynthesis, Glc => UDP-Glc (module M00549, complete in this genome)
(1) alpha-D-Glucose <=> alpha-D-Glucose 6-phosphate. Reaction R01786 (SPSK_05149, SPSK_08793, SPSK_08897, SPSK_08921), as in step 1 of module M00001.
(2) alpha-D-Glucose 6-phosphate <=> D-Glucose 1-phosphate. D-Glucose 1-phosphate <=> alpha-D-Glucose 6-phosphate (R00959, EC 5.4.2.2). Catalysed by phosphoglucomutase: SPSK_08927.
(3) D-Glucose 1-phosphate <=> UDP-glucose. UTP + D-Glucose 1-phosphate <=> Diphosphate + UDP-glucose (R00289, EC 2.7.7.9). Catalysed by UTP--glucose-1-phosphate uridylyltransferase: SPSK_06278.

Pectin degradation (module M00081, complete in this genome)
(1) Pectin <=> Pectate. Pectin + n H2O <=> n Methanol + Pectate (R02362, EC 3.1.1.11). Catalysed by pectinesterase: SPSK_09521.
(2) Pectate <=> Digalacturonate. Pectate + H2O <=> Digalacturonate + Pectate (R02360, EC 3.2.1.15). Catalysed by polygalacturonase: SPSK_07123.
(3) Digalacturonate <=> D-Galacturonate. Digalacturonate + H2O <=> 2 D-Galacturonate (R07413, EC 3.2.1.67). Catalysed by galacturan 1,4-alpha-galacturonidase: SPSK_03185, SPSK_05138, SPSK_07502.

Phosphatidylcholine (PC) biosynthesis, PE => PC (module M00091, complete in this genome)
(1) Phosphatidylethanolamine <=> Phosphatidyl-N-methylethanolamine. S-Adenosyl-L-methionine + Phosphatidylethanolamine <=> S-Adenosyl-L-homocysteine + Phosphatidyl-N-methylethanolamine (R02056, EC 2.1.1.17). Catalysed by phosphatidylethanolamine/phosphatidyl-N-methylethanolamine N-methyltransferase: SPSK_07871; phosphatidylethanolamine N-methyltransferase: SPSK_02993.
(2) Phosphatidyl-N-methylethanolamine <=> Phosphatidyl-N-dimethylethanolamine. S-Adenosyl-L-methionine + Phosphatidyl-N-methylethanolamine <=> S-Adenosyl-L-homocysteine + Phosphatidyl-N-dimethylethanolamine (R03424, EC 2.1.1.71). Catalysed by phosphatidylethanolamine/phosphatidyl-N-methylethanolamine N-methyltransferase: SPSK_07871.
(3) Phosphatidyl-N-dimethylethanolamine <=> Phosphatidylcholine. S-Adenosyl-L-methionine + Phosphatidyl-N-dimethylethanolamine <=> S-Adenosyl-L-homocysteine + Phosphatidylcholine (R01320, EC 2.1.1.71). Catalysed by phosphatidylethanolamine/phosphatidyl-N-methylethanolamine N-methyltransferase: SPSK_07871.

Phosphatidylethanolamine (PE) biosynthesis, ethanolamine => PE (module M00092, complete in this genome)
(1) Ethanolamine <=> Ethanolamine phosphate. ATP + Ethanolamine <=> ADP + Ethanolamine phosphate (R01468, EC 2.7.1.82). Catalysed by ethanolamine kinase: SPSK_03364.
(2) Ethanolamine phosphate <=> CDP-ethanolamine. CTP + Ethanolamine phosphate <=> Diphosphate + CDP-ethanolamine (R02038, EC 2.7.7.14). Catalysed by ethanolamine-phosphate cytidylyltransferase: SPSK_09225.
(3) CDP-ethanolamine <=> Phosphatidylethanolamine. CDP-ethanolamine + 1,2-Diacyl-sn-glycerol <=> CMP + Phosphatidylethanolamine (R02057, EC 2.7.8.1). Catalysed by ethanolaminephosphotransferase: SPSK_03313, SPSK_04180.

Phosphatidylethanolamine (PE) biosynthesis, PA => PS => PE (module M00093, complete in this genome)
(1) Phosphatidate <=> CDP-diacylglycerol. CTP + Phosphatidate <=> Diphosphate + CDP-diacylglycerol (R01799, EC 2.7.7.41). Catalysed by phosphatidate cytidylyltransferase: SPSK_09030.
(2) CDP-diacylglycerol <=> Phosphatidylserine. CDP-diacylglycerol + L-Serine <=> CMP + Phosphatidylserine (R01800, EC 2.7.8.8). Catalysed by CDP-diacylglycerol---serine O-phosphatidyltransferase: SPSK_00574.
(3) Phosphatidylserine <=> Phosphatidylethanolamine. Phosphatidylserine <=> Phosphatidylethanolamine + CO2 (R02055, EC 4.1.1.65). Catalysed by phosphatidylserine decarboxylase: SPSK_04264, SPSK_04847, SPSK_05095.

Arginine biosynthesis, ornithine => arginine (module M00844, complete in this genome)
(1) Carbamoyl phosphate + L-Ornithine <=> L-Citrulline. Carbamoyl phosphate + L-Ornithine <=> Orthophosphate + L-Citrulline (R01398, EC 2.1.3.3). Catalysed by ornithine carbamoyltransferase: SPSK_00296.
(2) L-Citrulline + L-Aspartate <=> N-(L-Arginino)succinate. ATP + L-Citrulline + L-Aspartate <=> AMP + Diphosphate + N-(L-Arginino)succinate (R01954, EC 6.3.4.5). Catalysed by argininosuccinate synthase: SPSK_09286.
(3) N-(L-Arginino)succinate <=> L-Arginine + Fumarate. N-(L-Arginino)succinate <=> Fumarate + L-Arginine (R01086, EC 4.3.2.1). Catalysed by argininosuccinate lyase: SPSK_03362.

Glycogen biosynthesis, glucose-1P => glycogen/starch (module M00854, complete in this genome)
(1) D-Glucose 1-phosphate <=> UDP-glucose. Reaction R00289 (SPSK_06278), as in step 3 of module M00549.
(2) UDP-glucose <=> Amylose. UDP-glucose + Amylose <=> UDP + Amylose (R00292, EC 2.4.1.11). Catalysed by glycogen synthase: SPSK_04978; glycogenin: SPSK_03922.
(3) From the substrate of step 1: D-Glucose 1-phosphate <=> ADP-glucose. Reaction R00948. No gene is listed for this step.
(4) ADP-glucose <=> Amylose. Reaction R02421. No gene is listed for this step.
(5) Amylose <=> Starch (R02110, EC 2.4.1.18). Catalysed by 1,4-alpha-glucan branching enzyme: SPSK_01450.

Ergothioneine biosynthesis, fungi, histidine => ergothioneine (module M01061, complete in this genome)
(1) L-Histidine <=> Hercynine. L-Histidine + 3 S-Adenosyl-L-methionine + H+ <=> Hercynine + 3 S-Adenosyl-L-homocysteine (R01169, EC 2.1.1.44). Catalysed by L-histidine Nalpha-methyltransferase / hercynylcysteine S-oxide synthase: SPSK_08945.
(2) Hercynine <=> S-(Hercyn-2-yl)-L-cysteine S-oxide. Hercynine + L-Cysteine + Oxygen <=> S-(Hercyn-2-yl)-L-cysteine S-oxide + H2O (R11014, EC 1.21.3.10). Catalysed by L-histidine Nalpha-methyltransferase / hercynylcysteine S-oxide synthase: SPSK_08945.
(3) S-(Hercyn-2-yl)-L-cysteine S-oxide <=> Ergothioneine. S-(Hercyn-2-yl)-L-cysteine S-oxide + Reduced acceptor <=> Ergothioneine + Pyruvate + Ammonia + Acceptor (R11023, EC 4.4.1.36). Catalysed by hercynylcysteine S-oxide lyase: SPSK_01141.

GDP-Man biosynthesis, Man => GDP-Man (module M01015, complete in this genome)
(1) D-Mannose <=> D-Mannose 6-phosphate. ATP + D-Mannose <=> ADP + D-Mannose 6-phosphate (R01326, EC 2.7.1.1). Catalysed by hexokinase: SPSK_05149, SPSK_08793, SPSK_08897, SPSK_08921.
(2) D-Mannose 6-phosphate <=> D-Mannose 1-phosphate (R01818, EC 5.4.2.8). Catalysed by phosphomannomutase: SPSK_06519.
(3) D-Mannose 1-phosphate <=> GDP-mannose. GTP + D-Mannose 1-phosphate <=> Diphosphate + GDP-mannose (R00885, EC 2.7.7.13). Catalysed by mannose-1-phosphate guanylyltransferase: SPSK_05236, SPSK_06231.

Polyamine biosynthesis, arginine => ornithine => putrescine (module M00134, complete in this genome)
(1) L-Arginine <=> L-Ornithine. L-Arginine + H2O <=> L-Ornithine + Urea (R00551, EC 3.5.3.1). Catalysed by arginase: SPSK_04404.
(2) L-Ornithine <=> Putrescine. L-Ornithine <=> Putrescine + CO2 (R00670, EC 4.1.1.17). Catalysed by ornithine decarboxylase: SPSK_00133.

Glutathione biosynthesis, glutamate => glutathione (module M00118, complete in this genome)
(1) L-Glutamate <=> gamma-L-Glutamyl-L-cysteine. ATP + L-Glutamate + L-Cysteine <=> ADP + Orthophosphate + gamma-L-Glutamyl-L-cysteine (R00894, EC 6.3.2.2). Catalysed by glutamate---cysteine ligase catalytic subunit: SPSK_04991; glutamate---cysteine ligase regulatory subunit: SPSK_07451.
(2) gamma-L-Glutamyl-L-cysteine <=> Glutathione. ATP + gamma-L-Glutamyl-L-cysteine + Glycine <=> ADP + Orthophosphate + Glutathione (R00497, EC 6.3.2.3). Catalysed by glutathione synthase: SPSK_02419.

Sphingosine degradation (module M00100, complete in this genome)
(1) Sphingosine <=> Sphingosine 1-phosphate. Sphingosine + ATP <=> Sphingosine 1-phosphate + ADP (R01926, EC 2.7.1.91). Catalysed by sphingosine kinase: SPSK_07175.
(2) Sphingosine 1-phosphate <=> Ethanolamine phosphate. Sphingosine 1-phosphate <=> Ethanolamine phosphate + Hexadecenal (R06516, EC 4.1.2.27). Catalysed by sphinganine-1-phosphate aldolase: SPSK_01591.

Glycogen degradation, glycogen => glucose-6P (module M00855, complete in this genome)
(1) Starch <=> D-Glucose 1-phosphate. Starch + Orthophosphate <=> Amylose + D-Glucose 1-phosphate (R02111, EC 2.4.1.1). Catalysed by glycogen phosphorylase: SPSK_07089; glycogen debranching enzyme: SPSK_00070.
(2) D-Glucose 1-phosphate <=> D-Glucose 6-phosphate (R08639, EC 5.4.2.2). Catalysed by phosphoglucomutase: SPSK_08927.

Lipoic acid biosynthesis, eukaryotes, octanoyl-ACP => dihydrolipoyl-H (module M00882, complete in this genome)
(1) Octanoyl-[acp] <=> [Glycine cleavage system H]-N6-octanoyl-L-lysine. Octanoyl-[acp] + Glycine cleavage system H <=> [Glycine cleavage system H]-N6-octanoyl-L-lysine + Acyl-carrier protein (R12428, EC 2.3.1.181). Catalysed by lipoyl(octanoyl) transferase 2: SPSK_04429.
(2) [Glycine cleavage system H]-N6-octanoyl-L-lysine <=> Dihydrolipoylprotein. [Glycine cleavage system H]-N6-octanoyl-L-lysine + [Fe-S] cluster scaffold protein carrying a [4Fe-4S]2+ cluster + 2 S-Adenosyl-L-methionine + 2 Reduced [2Fe-2S] ferredoxin + 8 H+ <=> Dihydrolipoylprotein + [Fe-S] cluster scaffold protein + 2 Hydrogen sulfide + 4 Fe2+ + 2 L-Methionine + 2 5'-Deoxyadenosine + 2 Oxidized [2Fe-2S] ferredoxin (R12424, EC 2.8.1.8). Catalysed by lipoyl synthase: SPSK_09284.

Ferricrocin biosynthesis, ornithine => ferricrocin (module M01070, complete in this genome)
(1) L-Ornithine <=> N5-Hydroxy-L-ornithine. L-Ornithine + NADPH + H+ + Oxygen <=> N5-Hydroxy-L-ornithine + NADP+ + H2O (R10789, EC 1.14.13.195, 1.14.13.196). Catalysed by L-ornithine N5-monooxygenase: SPSK_01616.
(2) N5-Hydroxy-L-ornithine <=> N5-Acetyl-N5-hydroxy-L-ornithine. N5-Hydroxy-L-ornithine + Acetyl-CoA <=> N5-Acetyl-N5-hydroxy-L-ornithine + CoA (R13749, EC 2.3.1.-). Catalysed by N5-hydroxyornithine acetyltransferase: SPSK_03236.
(3) N5-Acetyl-N5-hydroxy-L-ornithine <=> Ferricrocin. 3 N5-Acetyl-N5-hydroxy-L-ornithine + 2 Glycine + L-Serine <=> Ferricrocin (R13750). Catalysed by ferricrocin synthase: SPSK_01356, SPSK_05802.

beta-Oxidation (module M00087, partly present)
(1) Palmitoyl-CoA <=> trans-Hexadec-2-enoyl-CoA. Palmitoyl-CoA + FAD <=> trans-Hexadec-2-enoyl-CoA + FADH2 (R01279, EC 1.3.8.7). Catalysed by acyl-CoA dehydrogenase: SPSK_00035, SPSK_01710, SPSK_05227.
(2) trans-Hexadec-2-enoyl-CoA <=> (S)-3-Hydroxyhexadecanoyl-CoA. (S)-3-Hydroxyhexadecanoyl-CoA <=> trans-Hexadec-2-enoyl-CoA + H2O (R04738, EC 4.2.1.17). Catalysed by enoyl-CoA hydratase: SPSK_09558.
(3) (S)-3-Hydroxyhexadecanoyl-CoA <=> 3-Oxopalmitoyl-CoA. Reaction R04737. No gene is listed for this step.
(4) 3-Oxopalmitoyl-CoA <=> Tetradecanoyl-CoA + Acetyl-CoA. Tetradecanoyl-CoA + Acetyl-CoA <=> CoA + 3-Oxopalmitoyl-CoA (R03991, EC 2.3.1.16). Catalysed by acetyl-CoA acyltransferase 1: SPSK_02530, SPSK_04310, SPSK_09295.
(5) Tetradecanoyl-CoA <=> trans-Tetradec-2-enoyl-CoA. Tetradecanoyl-CoA + FAD <=> trans-Tetradec-2-enoyl-CoA + FADH2 (R03990, EC 1.3.8.7). Catalysed by acyl-CoA dehydrogenase: SPSK_00035, SPSK_01710, SPSK_05227.
(6) trans-Tetradec-2-enoyl-CoA <=> (S)-3-Hydroxytetradecanoyl-CoA. (S)-3-Hydroxytetradecanoyl-CoA <=> trans-Tetradec-2-enoyl-CoA + H2O (R04740, EC 4.2.1.17). Catalysed by enoyl-CoA hydratase: SPSK_09558.
(7) (S)-3-Hydroxytetradecanoyl-CoA <=> 3-Oxotetradecanoyl-CoA. Reaction R04739. No gene is listed for this step.
(8) 3-Oxotetradecanoyl-CoA <=> Lauroyl-CoA + Acetyl-CoA. Lauroyl-CoA + Acetyl-CoA <=> CoA + 3-Oxotetradecanoyl-CoA (R03858, EC 2.3.1.16). Catalysed by acetyl-CoA acyltransferase 1: SPSK_02530, SPSK_04310, SPSK_09295.
(9) Lauroyl-CoA <=> 2-trans-Dodecenoyl-CoA. Lauroyl-CoA + FAD <=> 2-trans-Dodecenoyl-CoA + FADH2 (R03857, EC 1.3.8.7). Catalysed by acyl-CoA dehydrogenase: SPSK_00035, SPSK_01710, SPSK_05227.
